testTissueModel (opencobra/cobratoolbox): Tyrosine metabolism
Organism: Homo sapiens
49 reactions and 41 genes.

reaction | equation | compartment | EC | gene rule | PMID
Hydrogen peroxide synthesis (NADPH dependent) | H+ + Nicotinamide adenine dinucleotide phosphate - reduced + O2 -> Hydrogen peroxide + Nicotinamide adenine dinucleotide phosphate | cytosol | 1.6.3.1 | (DUOX1) or (DUOX2) or (DUOX1) | -
tyrosine 3-monooxygenase | O2 + Tetrahydrobiopterin + L-Tyrosine -> 3,4-Dihydroxy-L-phenylalanine + Tetrahydrobiopterin-4a-carbinolamine | cytosol | 1.14.16.2 | (TH) or (TH) or (TH) | 10727395
3-Hydroxy-L-tyrosine carboxy-lyase | 3,4-Dihydroxy-L-phenylalanine + H+ -> CO2 + Dopamine | cytosol | 4.1.1.28 | DDC | -
4-(2-Aminoethyl)-1,2-benzenediol:oxygen oxidoreductase(deaminating)(flavin-containing) | Dopamine + H2O + O2 -> 3,4-Dihydroxyphenylacetaldehyde + Hydrogen peroxide + Ammonium | cytosol | 1.4.3.6 | (MAOB) or (AOC3) or (AOC1) or (AOC2) or (AOC2) or (MAOA) | -
3,4-Dihydroxyphenylacetaldehyde:NAD+ oxidoreductase | 3,4-Dihydroxyphenylacetaldehyde + H2O + Nicotinamide adenine dinucleotide -> 3,4-Dihydroxyphenylacetate + 2 H+ + Nicotinamide adenine dinucleotide - reduced | cytosol | 1.2.1.5 | (ALDH3A1) or (ALDH3B2) or (ALDH1A3) or (ALDH3B1) | -
3,4-Dihydroxyphenylacetate:amet O-methyltransferase | 3,4-Dihydroxyphenylacetate + S-Adenosyl-L-methionine -> S-Adenosyl-L-homocysteine + H+ + Homovanillate | cytosol | 2.1.1.6 | (COMT) or (COMT) | -
3-Methoxy-4-hydroxyphenylacetaldehyde:NAD+ oxidoreductase | 3-Methoxy-4-hydroxyphenylacetaldehyde + H2O + Nicotinamide adenine dinucleotide <-> 2 H+ + Homovanillate + Nicotinamide adenine dinucleotide - reduced | cytosol | 1.2.1.5 | (ALDH3A1) or (ALDH3B1) or (ALDH3B2) or (ALDH1A3) | -
3,4-Dihydroxyphenylacetaldehyde:NADP+ oxidoreductase | 3,4-Dihydroxyphenylacetaldehyde + H2O + Nicotinamide adenine dinucleotide phosphate <-> 3,4-Dihydroxyphenylacetate + 2 H+ + Nicotinamide adenine dinucleotide phosphate - reduced | cytosol | 1.2.1.5 | (ALDH3B2) or (ALDH3B1) or (ALDH3A1) | -
dopamine beta-monooxygenase | L-Ascorbate + Dopamine + O2 -> Dehydroascorbate + H2O + Norepinephrine | cytosol | 1.14.17.1 | (MOXD1) or (DBH) | -
4-[(1R)-2-Amino-1-hydroxyethyl]-1,2-benzenediol:oxygen oxidoreductase(deaminating)(flavin-containing) | H2O + Norepinephrine + O2 -> 3,4-Dihydroxymandelaldehyde + Hydrogen peroxide + Ammonium | cytosol | 1.4.3.4 | (MAOA) or (MAOB) | -
3,4-Dihydroxyphenylethyleneglycol:NAD+ oxidoreductase | 3,4-Dihydroxymandelaldehyde + H+ + Nicotinamide adenine dinucleotide - reduced <-> 3,4-Dihydroxyphenylethyleneglycol + Nicotinamide adenine dinucleotide | cytosol | 1.1.1.1 | (ADH6) or (ADH4) or (ADH1B and ADH1A) or (ADH7) or (ADH1C and ADH1A) or (ADH5) or (ADHFE1) or (ADH1B and ADH1C) | -
3,4-Dihydroxymandelaldehyde:NAD+ oxidoreductase | 3,4-Dihydroxymandelaldehyde + H2O + Nicotinamide adenine dinucleotide -> 3,4-Dihydroxymandelate + 2 H+ + Nicotinamide adenine dinucleotide - reduced | cytosol | 1.2.1.5 | (ALDH3B1) or (ALDH3A1) or (ALDH1A3) | -
3,4-Dihydroxymandelaldehyde:NADP+ oxidoreductase | 3,4-Dihydroxymandelaldehyde + H2O + Nicotinamide adenine dinucleotide phosphate <-> 3,4-Dihydroxymandelate + 2 H+ + Nicotinamide adenine dinucleotide phosphate - reduced | cytosol | 1.2.1.5 | (ALDH3B1) or (ALDH3B2) | -
noradrenaline N-methyltransferase | S-Adenosyl-L-methionine + Norepinephrine -> Adrenaline + S-Adenosyl-L-homocysteine + H+ | cytosol | 2.1.1.28 | PNMT | -
4-[(1R)-1-Hydroxy-2-(methylamino)ethyl]-1,2-benzenediol:oxygen oxidoreductase(deaminating)(flavin-containing) | Adrenaline + H2O + O2 -> 3,4-Dihydroxymandelaldehyde + Hydrogen peroxide + Methylamine | cytosol | 1.4.3.4 | (MAOA) or (MAOB) | -
Methylamine oxidase | H2O + Methylamine + O2 -> Formaldehyde + Hydrogen peroxide + Ammonium | cytosol | 1.4.3.6 | (AOC3) or (AOC1) or (AOC2) or (AOC2) | -
formaldehyde dehydrogenase | Formaldehyde + Reduced glutathione + Nicotinamide adenine dinucleotide <-> S-Formylglutathione + H+ + Nicotinamide adenine dinucleotide - reduced | cytosol | 1.2.1.1 | ADH5 | -
S-Formylglutathione hydralase | S-Formylglutathione + H2O <-> Formate + Reduced glutathione + H+ | cytosol | 3.1.2.12 | ESD | -
S-Adenosyl-L-methionine:catechol O-methyltransferase | Adrenaline + S-Adenosyl-L-methionine -> S-Adenosyl-L-homocysteine + H+ + Metanephrine | cytosol | 2.1.1.6 | COMTD1 | -
Norepinephrine Sulfotransferase | Norepinephrine + 3'-Phosphoadenylyl sulfate -> H+ + Sulfate derivative of norepinephrine + Adenosine 3',5'-bisphosphate | cytosol | 2.8.2.1 | (SULT1A3) or (SULT1A3) or (SULT1A3) | -
S-Adenosyl-L-methionine:catechol O-methyltransferase | S-Adenosyl-L-methionine + Norepinephrine -> S-Adenosyl-L-homocysteine + H+ + L-Normetanephrine | cytosol | 2.1.1.6 | (COMT) or (COMTD1) or (COMT) | -
monoamine oxidase (L-Normetanephrine) | H2O + L-Normetanephrine + O2 -> 3-Methoxy-4-hydroxyphenylglycolaldehyde + Hydrogen peroxide + Ammonium | cytosol | 1.4.3.4 | (MAOA) or (MAOB) | -
3-Methoxy-4-hydroxyphenylglycolaldehyde:NAD+ oxidoreductase | 3-Methoxy-4-hydroxyphenylglycolaldehyde + H2O + Nicotinamide adenine dinucleotide -> 3-Methoxy-4-hydroxymandelate + 2 H+ + Nicotinamide adenine dinucleotide - reduced | cytosol | 1.2.1.5 | (ALDH3B2) or (ALDH1A3) or (ALDH3B1) or (ALDH3A1) | -
3-Methoxy-4-hydroxyphenylglycolaldehyde:NADP+ oxidoreductase | 3-Methoxy-4-hydroxyphenylglycolaldehyde + H2O + Nicotinamide adenine dinucleotide phosphate <-> 3-Methoxy-4-hydroxymandelate + 2 H+ + Nicotinamide adenine dinucleotide phosphate - reduced | cytosol | 1.2.1.5 | (ALDH3B2) or (ALDH1A3) or (ALDH3B1) or (ALDH3A1) | -
Dopamine:amet O-methyltransferase | S-Adenosyl-L-methionine + Dopamine -> 3-Methoxytyramine + S-Adenosyl-L-homocysteine + H+ | cytosol | 2.1.1.6 | (COMT) or (COMT) | -
3-Methoxytyramine:oxygen oxidoreductase (deaminating) | 3-Methoxytyramine + H2O + O2 -> 3-Methoxy-4-hydroxyphenylacetaldehyde + Hydrogen peroxide + Ammonium | cytosol | 1.4.3.4 | (MAOA) or (MAOB) | -
Dopamine Sulfotransferase | Dopamine + 3'-Phosphoadenylyl sulfate -> Dopamine 3-O-sulfate + H+ + Adenosine 3',5'-bisphosphate | cytosol | 2.8.2.1 | (SULT1A2) or (SULT1A1) or (SULT1A2) or (SULT1A3) or (SULT1A1) or (SULT1A3) or (SULT1A1) or (SULT1A1) or (SULT1A3) or (SULT1A1) | -
Tyrosine:dopa oxidase (dopaquinone producing 2) | 2 3,4-Dihydroxy-L-phenylalanine + O2 -> 2 Dopaquinone + 2 H2O | cytosol | 1.14.18.1 | TYR | -
Dopaquinone isomerase 1 | Dopaquinone <-> 2-Carboxy-2,3-dihydro-5,6-dihydroxyindole + H+ | cytosol | - | - | -
L-dopachrome isomerase 1 | 2 2-Carboxy-2,3-dihydro-5,6-dihydroxyindole + O2 -> 2 L-Dopachrome + 2 H2O | cytosol | - | TYR | -
Dopachrome tautomerase | L-Dopachrome <-> 5,6-Dihydroxyindole-2-carboxylate | cytosol | 5.3.3.12 | DCT | -
Tyrosinase | 5,6-Dihydroxyindole-2-carboxylate -> Melanin | cytosol | - | TYRP1 | -
L-Tyrosine carboxy-lyase | H+ + L-Tyrosine -> CO2 + Tyramine | cytosol | 4.1.1.25 | DDC | -
Tyramine Sulfotransferase | 3'-Phosphoadenylyl sulfate + Tyramine -> H+ + Adenosine 3',5'-bisphosphate + Tyramine O-sulfate | cytosol | 2.8.2.1 | (SULT1A3) or (SULT1A3) or (SULT1A1) or (SULT1A1) or (SULT1A1) or (SULT1A3) or (SULT1A1) or (SULT1A1) | -
Tyramine:oxygen oxidoreductase(deaminating)(flavin-containing) (cytosol) | H2O + O2 + Tyramine -> 4-Hydroxyphenylacetaldehyde + Hydrogen peroxide + Ammonium | cytosol | 1.4.3.6 | (MAOA) or (MAOB) | -
4-Hydroxyphenylacetaldehyde:NADP+ oxidoreductase | 4-Hydroxyphenylacetaldehyde + H2O + Nicotinamide adenine dinucleotide phosphate <-> 4-Hydroxyphenylacetate + 2 H+ + Nicotinamide adenine dinucleotide phosphate - reduced | cytosol | 1.2.1.5 | (ALDH3B2) or (ALDH1A3) or (ALDH3B1) or (ALDH3A1) | -
Tyrosine:dopa oxidase | O2 + 2 L-Tyrosine -> 2 3,4-Dihydroxy-L-phenylalanine | cytosol | 1.14.18.1 | TYR | -
tyrosine transaminase | 2-Oxoglutarate + L-Tyrosine <-> 3-(4-Hydroxyphenyl)pyruvate + L-Glutamate | cytosol | 2.6.1.5 | GOT1 | -
4-Hydroxyphenylpyruvate:oxygen oxidoreductase | 3-(4-Hydroxyphenyl)pyruvate + O2 -> CO2 + Homogentisate | cytosol | 1.13.11.27 | HPD | -
Homogentisate:oxygen 1,2-oxidoreductase (decyclizing) | Homogentisate + O2 -> 4-Maleylacetoacetate + H+ | cytosol | 1.13.11.5 | HGD | -
maleylacetoacetate isomerase | 4-Maleylacetoacetate -> 4-Fumarylacetoacetate | cytosol | 5.2.1.2 | (GSTZ1) or (GSTZ1) or (GSTZ1) | -
fumarylacetoacetase | 4-Fumarylacetoacetate + H2O -> Acetoacetate + Fumarate + H+ | cytosol | 3.7.1.2 | FAH | -
tyrosine transaminase, mitochondrial | 2-Oxoglutarate + L-Tyrosine <-> 3-(4-Hydroxyphenyl)pyruvate + L-Glutamate | mitochondrion | 2.6.1.5 | (TAT) or (GOT2) | -
Iodide:hydrogen-peroxide oxidoreductase 2 | 3-Iodo-L-tyrosine + Iodine -> 3,5-Diiodo-L-tyrosine + H+ + Iodide | cytosol | 1.11.1.8 | (TPO) or (TPO) or (TPO) or (TPO) or (TPO) | -
Iodide:hydrogen-peroxide oxidoreductase 3 | 3,5-Diiodo-L-tyrosine + 3-Iodo-L-tyrosine + Hydrogen peroxide -> 2-Aminoacrylate + 2 H2O + Triiodothyronine | cytosol | 1.11.1.8 | (TPO) or (TPO) or (TPO) or (TPO) or (TPO) | -
Triiodothyronine Sulfotransferase | 3'-Phosphoadenylyl sulfate + Triiodothyronine -> H+ + Adenosine 3',5'-bisphosphate + Triiodothyronine sulfate | cytosol | 2.8.2.1 | (SULT1A1) or (SULT1A1) or (SULT1A1) or (SULT1A1) or (SULT1A1) | -
Iodide:hydrogen-peroxide oxidoreductase 4 | 2 3,5-Diiodo-L-tyrosine + Hydrogen peroxide -> 2-Aminoacrylate + 2 H2O + L-Thyroxine | cytosol | 1.11.1.8 | (TPO) or (TPO) or (TPO) or (TPO) or (TPO) | -
thyroid peroxidase | Hydrogen peroxide + 2 H+ + 2 Iodide -> 2 H2O + Iodine | cytosol | 1.11.1.8 | (TPO) or (TPO) or (TPO) or (TPO) or (TPO) | -
Iodide:hydrogen-peroxide oxidoreductase | Iodine + L-Tyrosine -> 3-Iodo-L-tyrosine + H+ + Iodide | cytosol | 1.11.1.8 | (TPO) or (TPO) or (TPO) or (TPO) or (TPO) | -

Genes: ADH6, ADH4, ADH1B, ADH1A, ADH7, ADH1C, ADH5, ADHFE1, COMT, ALDH3A1, ALDH3B2, ALDH1A3, ALDH3B1, HPD, DDC, MAOA, MAOB, AOC3, AOC1, AOC2, DCT, MOXD1, DBH, TYR, SULT1A2, SULT1A1, SULT1A3, FAH, DUOX1, DUOX2, HGD, TPO, GSTZ1, PNMT, COMTD1, ESD, TH, TYRP1, GOT1, TAT, GOT2